One subsystem of MAGs_co_5657 (ParkinsonLab/ChickenGIT_modeling), a genome-scale metabolic model of an organism or community that the file does not name: 3 reactions and 4 genes.

reaction | equation | compartment | EC | gene rule | PMID
acetyl-CoA:phosphate acetyltransferase | Phosphate + Acetyl-CoA <=> CoA + Acetylphosphate | cytosol | 2.3.1.8 | MAGs_co_5657_fna1_259932_258937 | -
ATP:acetate phosphotransferase | ATP + Acetate <=> ADP + Acetylphosphate | cytosol | 2.7.2.1 | MAGs_co_5657_fna1_258903_257734 or MAGs_co_5657_fna5_96121_97293 | -
pyruvate ferredoxin oxidoreductase | H+ + Acetyl-CoA + CO2 + 2 Reducedferredoxin <=> Pyruvate + CoA + 2 Oxidizedferredoxin | cytosol | 1.2.7.1 | MAGs_co_5657_fna4_131342_134872 | -

Genes: MAGs_co_5657_fna1_259932_258937, MAGs_co_5657_fna1_258903_257734, MAGs_co_5657_fna5_96121_97293, MAGs_co_5657_fna4_131342_134872

Subsystem: lactate fermentation to acetate, CO2 and hydrogen (Desulfovibrionales)